Citric Acid Cycle in an organism or community that the file does not name
Subsystem of rBioNetDB (TheMEMOLab/SalmonMicrobialGenomeAtlas_SMGA), a genome-scale metabolic model of an organism or community that the file does not name. It holds 40 reactions.
The model file names no subsystems; reactions are grouped by the subsystem or pathway that their identifiers have in BiGG, VMH, KEGG or MetaCyc, so a group may be only a fragment of its pathway.

- Lipoamide C8H15NOS2 + 3-Carboxy-1-hydroxypropyl-ThPP ⇌ Thiamine diphosphate + S-Succinyldihydrolipoamide in the cytosol. 3CARLPDH, no gene assigned.
- CoA + S-Succinyldihydrolipoamide → Dihydrolipoamide C8H17NOS2 + Succinyl-CoA in the cytosol. Oxoglutarate dehydrogenase (dihydrolipoamide S-succinyltransferase) (EC 2.3.1.61), no gene assigned.
- Dihydrolipoamide C8H17NOS2 + Succinyl-CoA ⇌ CoA + S-Succinyldihydrolipoamide in the cytosol. r0556c, no gene assigned.
- Dihydrolipoamide C8H17NOS2 + Succinyl-CoA → CoA + S-Succinyldihydrolipoamide in the cytosol. r0556ci, no gene assigned.
- CO2 + Reduced ferredoxin + Succinyl-CoA → H+ + 2-Oxoglutarate + CoA + Oxidized ferredoxin in the cytosol. OOR2, no gene assigned.
- H+ + 2-Oxoglutarate + Lipoamide C8H15NOS2 → CO2 + S-Succinyldihydrolipoamide in the cytosol. AKGDai, no gene assigned.
- NAD+ + 2-Oxoglutarate + CoA → NADH + CO2 + Succinyl-CoA in the cytosol. 2-Oxogluterate dehydrogenase (EC 1.2.1.52, 1.2.4.2, 1.8.1.4), no gene assigned.
- 2-Oxoglutarate + CoA + 2 Ferredoxin (oxidized) 2[4Fe-4S] ⇌ H+ + CO2 + Succinyl-CoA + 2 Ferredoxin (reduced) 2[4Fe-4S] in the cytosol. OORr, no gene assigned.
- ATP C10H12N5O13P3 + CoA + Succinate ⇌ ADP C10H12N5O10P2 + Phosphate + Succinyl-CoA in the cytosol. Succinyl-CoA synthetase (ADP-forming) (EC 6.2.1.5), no gene assigned.
- CoA + Succinate + ITP C10H11N4O14P3 ⇌ Phosphate + Succinyl-CoA + IDP C10H11N4O11P2 in the cytosol. SUCOAS1, no gene assigned.
- Oxaloacetate + ITP C10H11N4O14P3 ⇌ CO2 + IDP C10H11N4O11P2 + Phosphoenolpyruvate in the cytosol. OAACL, no gene assigned.
- ATP C10H12N5O13P3 + Oxaloacetate ⇌ ADP C10H12N5O10P2 + CO2 + Phosphoenolpyruvate in the cytosol. PPCKr, no gene assigned.
- CoA + Succinate + GTP C10H12N5O14P3 ⇌ Phosphate + Succinyl-CoA + GDP C10H12N5O11P2 in the cytosol. SUCOAS1c, no gene assigned.
- NADP+ + Isocitrate ⇌ NADPH + CO2 + 2-Oxoglutarate in the cytosol. Isocitrate dehydrogenase (NADP) (EC 1.1.1.42), no gene assigned.
- H+ + 2-Oxoglutarate → CO2 + Succinic semialdehyde in the cytosol. 2 oxoglutarate decarboxylase (EC 4.1.1.71), no gene assigned.
- H+ + 2-Oxoglutarate + Thiamine diphosphate → CO2 + 3-Carboxy-1-hydroxypropyl-ThPP in the cytosol. r0163c, no gene assigned.
- ATP C10H12N5O13P3 + CoA + Citrate → ADP C10H12N5O10P2 + Phosphate + Acetyl-CoA + Oxaloacetate in the cytosol. ATP-Citrate lyase (EC 2.3.3.8, 4.1.3.6), no gene assigned.
- H2O + Acetyl-CoA + Oxaloacetate → H+ + CoA + Citrate in the cytosol. Citrate synthase (EC 2.3.3.1, 2.3.3.16, 2.3.3.3), no gene assigned.
- Citrate ⇌ Isocitrate in the cytosol. Aconitate hydratase (EC 4.2.1.3), no gene assigned.
- H2O + Cis-Aconitate ⇌ Isocitrate in the cytosol. Aconitase (half-reaction B, Isocitrate hydro-lyase) (EC 4.2.1.3), no gene assigned.
- NAD+ + Isocitrate → NADH + CO2 + 2-Oxoglutarate in the cytosol. ICDHxi, no gene assigned.
- NADP+ + Isocitrate → NADPH + CO2 + 2-Oxoglutarate in the cytosol. ICDHy, no gene assigned.
- Citrate ⇌ H2O + Cis-Aconitate in the cytosol. Aconitase (half-reaction A, Citrate hydro-lyase) (EC 4.2.1.3), no gene assigned.
- Citrate → Acetate + Oxaloacetate in the cytosol. Citrate lyase (EC 4.1.3.6), no gene assigned.
- FAD + L-Malate ⇌ FADH2 + Oxaloacetate in the cytosol. MALFADO, no gene assigned.
- NAD+ + L-Malate ⇌ H+ + NADH + Oxaloacetate in the cytosol. Malate dehydrogenase (EC 1.1.1.299, 1.1.1.37), no gene assigned.
- Oxaloacetate + ITP C10H11N4O14P3 → CO2 + IDP C10H11N4O11P2 + Phosphoenolpyruvate in the cytosol. OAACLi, no gene assigned.
- Oxaloacetate ⇌ Enol-oxaloacetate in the cytosol. OAAKEISO, no gene assigned.
- H+ + CoA + Citrate ⇌ H2O + Acetyl-CoA + Oxaloacetate in the cytosol. OAASr, no gene assigned.
- H+ + CoA + Citrate → H2O + Acetyl-CoA + Oxaloacetate in the cytosol. OAAS, no gene assigned.
- FADH2 + Fumarate → FAD + Succinate in the cytosol. FRD (EC 1.3.5.1), no gene assigned.
- FAD + Succinate ⇌ FADH2 + Fumarate in the cytosol. Succinate dehydrogenase (EC 1.3.5.1), no gene assigned.
- Fumarate + Menaquinol 8 → Succinate + Menaquinone 8 in the cytosol. Fumarate reductase, no gene assigned.
- L-Malate + Menaquinone 8 → Oxaloacetate + Menaquinol 8 in the cytosol. Malate dehydrogenase (menaquinone 8 as acceptor), no gene assigned.
- Succinate + Menaquinone 8 → Fumarate + Menaquinol 8 in the cytosol. SUCDimq, no gene assigned.
- Fumarate + 2-Demethylmenaquinol 8 → 2-Demethylmenaquinone 8 + Succinate in the cytosol. Fumarate reductase (EC 1.3.99.1), no gene assigned.
- FAD + Succinate → FADH2 + Fumarate in the cytosol. SUCD1i, no gene assigned.
- H2O + Fumarate ⇌ L-Malate in the cytosol. Fumarase (EC 4.2.1.2), no gene assigned.
- FAD + L-Malate → FADH2 + Oxaloacetate in the cytosol. MALFADOi, no gene assigned.
- L-Malate + Ubiquinone-8 → Oxaloacetate + Ubiquinol-8 in the cytosol. Malate dehydrogenase (ubiquinone 8 as acceptor), no gene assigned.